SRR9220141.asm1 (Gibbons-Lab/2021_microbiome_course_data): Inositol phosphate metabolism
Organism: an organism or community that the file does not name
3 reactions and 2 genes.
The model file names no subsystems; reactions are grouped by the subsystem or pathway that their identifiers have in BiGG, VMH, KEGG or MetaCyc, so a group may be only a fragment of its pathway.

reaction | equation | compartment | EC | gene rule | PMID
MI1PS: Myo Inositol 1 phosphate synthase | D-Glucose 6-phosphate => 1D-myo-Inositol 1-phosphate | cytosol | 5.5.1.4 | k141_21_9 | -
MI3PS: 1D-myo-inositol-3-phosphate lyase (isomerizing) | D-Glucose 6-phosphate <=> 1D-myo-Inositol 3-phosphate | cytosol | 5.5.1.4 | - | -
MI3PP: 1D-myo-Inositol 3-phosphate phosphohydrolase | H2O + 1D-myo-Inositol 3-phosphate => Myo-Inositol + Phosphate | cytosol | 3.1.3.25 | k141_166_50 | -